guanine and guanosine salvage in an organism or community that the file does not name
Subsystem of filtered-Reactions.tbl (DriesClose/Validation-PaRMMoSaHN), a genome-scale metabolic model of an organism or community that the file does not name. It holds 18 reactions and 4 genes.

1. Adenosine:phosphate alpha-D-ribosyltransferase (rxn01138_c0), EC 2.4.2.1
   Phosphate + Adenosine <=> Adenine + Ribose 1-phosphate  (cytosol)
   Genes: BCPNCO_10610

2. AMP:diphosphate phospho-D-ribosyltransferase (rxn00139_c0), EC 2.4.2.8
   PRPP + Adenine => PPi + H+ + AMP  (cytosol)
   Genes: BCPNCO_11640 or BCPNCO_16360

3. Deoxyadenosine:orthophosphate ribosyltransferase (rxn01859_c0), EC 2.4.2.1
   Phosphate + Deoxyadenosine <=> Adenine + deoxyribose-1-phosphate  (cytosol)
   Genes: BCPNCO_10610

4. Deoxyguanosine:orthophosphate ribosyltransferase (rxn01446_c0), EC 2.4.2.2, 2.4.2.4
   Phosphate + Deoxyguanosine <=> Guanine + deoxyribose-1-phosphate  (cytosol)
   Genes: BCPNCO_08025 or BCPNCO_10610

5. GMP:diphosphate 5-phospho-alpha-D-ribosyltransferase (rxn00915_c0), EC 2.4.2.8
   PRPP + Guanine => PPi + H+ + GMP  (cytosol)
   Genes: BCPNCO_11640 or BCPNCO_16360

6. guanosine:phosphate alpha-D-ribosyltransferase (rxn01548_c0), EC 2.4.2.1
   Phosphate + Guanosine <=> Ribose 1-phosphate + Guanine  (cytosol)
   Genes: BCPNCO_10610

7. inosine:phosphate alpha-D-ribosyltransferase (rxn01358_c0), EC 2.4.2.1
   Phosphate + Inosine <=> Ribose 1-phosphate + HYXN  (cytosol)
   Genes: BCPNCO_10610

8. IMP:diphosphate phospho-D-ribosyltransferase (rxn00836_c0), EC 2.4.2.8
   PRPP + HYXN => PPi + H+ + IMP  (cytosol)
   Genes: BCPNCO_16360

9. Deoxyinosine:orthophosphate ribosyltransferase (rxn01985_c0), EC 2.4.2.2, 2.4.2.4
   Phosphate + Deoxyinosine <=> HYXN + deoxyribose-1-phosphate  (cytosol)
   Genes: BCPNCO_08025 or BCPNCO_10610

10. deoxyuridine:orthophosphate 2-deoxy-D-ribosyltransferase (rxn01799_c0), EC 2.4.2.2, 2.4.2.4
   Phosphate + Deoxyuridine <=> Uracil + deoxyribose-1-phosphate  (cytosol)
   Genes: BCPNCO_08025 or BCPNCO_10610

11. purine-nucleoside:phosphate ribosyltransferase (rxn01684_c0), EC 2.4.2.1
   Phosphate + Nebularine <=> Ribose 1-phosphate + Purine  (cytosol)
   Genes: BCPNCO_10610

12. N-Ribosylnicotinamide:orthophosphate ribosyltransferase (rxn01646_c0), EC 2.4.2.1
   Phosphate + N-Ribosylnicotinamide => H+ + Ribose 1-phosphate + Nicotinamide  (cytosol)
   Genes: BCPNCO_10610

13. Nicotinate D-ribonucleoside:orthophosphate ribosyltransferase (rxn01647_c0), EC 2.4.2.1
   Phosphate + Nicotinate D-ribonucleoside => H+ + Ribose 1-phosphate + Niacin  (cytosol)
   Genes: BCPNCO_10610

14. Xanthosine:orthophosphate ribosyltransferase (rxn01649_c0), EC 2.4.2.1
   Phosphate + Xanthosine => Ribose 1-phosphate + XAN  (cytosol)
   Genes: BCPNCO_10610

15. XMP:pyrophosphate phosphoribosyltransferase (rxn01544_c0), EC 2.4.2.8
   PRPP + XAN => PPi + H+ + XMP  (cytosol)
   Genes: BCPNCO_16360

16. 6-thioinosine 5'-monophosphate:diphosphate phospho-D-ribosyltransferase (rxn11765_c0), EC 2.4.2.8
   PRPP + Mercaptopurine <=> PPi + 6-Thioinosine 5'-monophosphate  (cytosol)
   Genes: BCPNCO_16360

17. 6-methylthiopurine 5'-monophosphate ribonucleotide:diphosphate phospho-D-ribosyltransferase (rxn11766_c0), EC 2.4.2.8
   PRPP + 6-Methylmercaptopurine => PPi + 6-Methylthioinosine-5'-monophosphate  (cytosol)
   Genes: BCPNCO_16360

18. 6-thioguanosine monophosphate:diphosphate phospho-D-ribosyltransferase (rxn11773_c0), EC 2.4.2.8
   PRPP + Thioguanine <=> PPi + 6-Thioguanosine monophosphate  (cytosol)
   Genes: BCPNCO_16360